Nicotinate and nicotinamide metabolism in Lactobacillus johnsonii (strain FI9785)
Subsystem of Path2Models BMID000000141107, a genome-scale metabolic model of Lactobacillus johnsonii (strain FI9785). It holds 16 reactions and 12 genes.
The model assigns no subsystems; reactions are grouped by the KEGG pathway of their KEGG reaction, so a group may be only a fragment of its pathway. Arrows are two-way because the pipeline did not curate directions.

1. L-aspartate:oxygen oxidoreductase, EC 1.4.3.16
   H(+) + hydrogen peroxide + Iminoaspartate <=> dioxygen + L-aspartate(1-)  (intracellular)
   Genes: MetaCyc_GJ95_802_MONOMER

2. glycerone phosphate:iminosuccinate alkyltransferase (cyclizing), EC 2.5.1.72
   Iminoaspartate + glycerone phosphate <=> 2 H2O + quinolinate(2-) + phosphate  (intracellular)

3. Nicotinate-nucleotide:pyrophosphate phosphoribosyltransferase (carboxylating), EC 2.4.2.19
   2 H(+) + 5-phosphoribosyl diphosphate + quinolinate(2-) <=> diphosphate(3-) + CO(2) + nicotinate beta-D-ribonucleotide  (intracellular)

4. ATP:nicotinamide-nucleotide adenylyltransferase, EC 2.7.7.1, 2.7.7.18
   H(+) + nicotinate beta-D-ribonucleotide + ATP <=> diphosphate(3-) + deamido-NAD(2-)  (intracellular)
   Genes: FI9785_1430 or MetaCyc_GJ95_1363_MONOMER

5. deamido-NAD+:ammonia ligase (AMP-forming), EC 6.3.1.5, 6.3.5.1
   H(+) + diphosphate(3-) + AMP + NAD(+) <=> NH4(+) + ATP + deamido-NAD(2-)  (intracellular)
   Genes: FI9785_1519 or MetaCyc_GJ95_1450_MONOMER

6. Deamido-NAD+:L-glutamine amido-ligase (AMP-forming), EC 6.3.1.5, 6.3.5.1
   H2O + ATP + deamido-NAD(2-) + L-glutamine zwitterion <=> H(+) + diphosphate(3-) + AMP + NAD(+) + L-glutamate  (intracellular)
   Genes: FI9785_1519 or MetaCyc_GJ95_1450_MONOMER

7. ATP:nicotinamide-nucleotide adenylyltransferase, EC 2.7.7.1, 2.7.7.18
   H(+) + ATP + beta-nicotinamide D-ribonucleotide <=> diphosphate(3-) + NAD(+)  (intracellular)
   Genes: FI9785_1430

8. ATP:NAD+ 2'-phosphotransferase, EC 2.7.1.23
   H(+) + NADP(+) + ADP <=> ATP + NAD(+)  (intracellular)
   Genes: FI9785_1379 or MetaCyc_GJ95_1312_MONOMER

9. NADPH:NAD+ oxidoreductase, EC 1.6.1.1, 1.6.1.2
   NADPH + NAD(+) <=> NADH(2-) + NADP(+)  (intracellular)
   Genes: FI9785_1379

10. NAD nucleosidase, mitochondrial, EC 3.2.2.5, 3.2.2.6, 3.5.1.-
   H2O + NAD(+) <=> H(+) + nicotinamide + ADP-D-ribose  (intracellular)

11. N-ribosylnicotinamide ribohydrolase, EC 3.2.2.1, 3.2.2.3
   H(+) + nicotinamide + beta-D-ribose <=> beta-nicotinamide D-riboside + H2O  (intracellular)
   Genes: FI9785_1142

12. Nicotinamide amidohydrolase, EC 3.5.1.19
   H2O + nicotinamide <=> NH4(+) + nicotinate  (intracellular)
   Genes: MetaCyc_GJ95_1436_MONOMER

13. Nicotinate D-ribonucleotide:diphosphate phosphoribosyltransferase, EC 2.4.2.11
   H(+) + nicotinate + 5-phosphoribosyl diphosphate <=> diphosphate(3-) + nicotinate beta-D-ribonucleotide  (intracellular)
   Genes: FI9785_1488 or FI9785_1520 or MetaCyc_GJ95_1451_MONOMER

14. Nicotinamide-D-ribonucleotide amidohydrolase, EC 3.5.1.42
   H2O + beta-nicotinamide D-ribonucleotide <=> NH4(+) + nicotinate beta-D-ribonucleotide  (intracellular)

15. Nicotinamide D-ribonucleotide phosphoribohydrolase, EC 3.2.2.14
   H2O + beta-nicotinamide D-ribonucleotide <=> H(+) + nicotinamide + D-ribose 5-phosphate  (intracellular)

16. NAD+ phosphohydrolase, EC 3.6.1.22, 3.6.1.9, 6.5.1.2
   H2O + NAD(+) <=> 2 H(+) + AMP + beta-nicotinamide D-ribonucleotide  (intracellular)

Genes: FI9785_1430, MetaCyc_GJ95_1363_MONOMER, FI9785_1519, MetaCyc_GJ95_1450_MONOMER, FI9785_1488, FI9785_1520, MetaCyc_GJ95_1451_MONOMER, FI9785_1142, FI9785_1379, MetaCyc_GJ95_1312_MONOMER, MetaCyc_GJ95_802_MONOMER, MetaCyc_GJ95_1436_MONOMER